Organism: Mus musculus
Category: Metabolic
Propagated by homology from PW033387

## Description
A triglyceride (TG, triacylglycerol, TAG, or triacylglyceride) is an ester derived from glycerol and three fatty acids. Triglycerides are the main constituents of body fat in humans and other animals, as well as vegetable fat. They are also present in the blood to enable the bidirectional transference of adipose fat and blood glucose from the liver, and are a major component of human skin oils (Wikipedia). De novo biosynthesis of triglycerides is also known as the phosphatidic acid pathway, and it is mainly associated with the liver and adipose tissue. All membrane-localized enzymes are coloured dark green in the image. First, dihydroxyacetone phosphate (or glycerone phosphate) from glycolysis is used by the cytosolic enzyme glycerol-3-phosphate dehydrogenase [NAD(+)] to synthesize sn-glycerol 3-phosphate. Second, the mitochondrial outer membrane enzyme glycerol-3-phosphate acyltransferase esterifies an acyl-group to the sn-1 position of sn-glycerol 3-phosphate to form 1-acyl-sn-glycerol 3-phosphate (lysophosphatidic acid or LPA). The next three steps are localized to the endoplasmic reticulum membrane. The enzyme 1-acyl-sn-glycerol-3-phosphate acyltransferase converts LPA into phosphatidic acid (1,2-diacyl-sn-glycerol 3-phosphate) by esterifying an acyl-group to the sn-2 position of the glycerol backbone. Next, magnesium-dependent phosphatidate phosphatase catalyzes the conversion of phosphatidic acid into diacylglycerol. Last, the enzyme diacylglycerol O-acyltransferase synthesizes triacylglycerol from diacylglycerol and a fatty acyl-CoA.

## Proteins
Diacylglycerol O-acyltransferase 1 (Dgat1, Q9Z2A7); Glycerol-3-phosphate acyltransferase 1, mitochondrial (Gpam, Q61586); Phosphatidate phosphatase LPIN1 (Lpin1, Q91ZP3); 1-acyl-sn-glycerol-3-phosphate acyltransferase beta (Agpat2, Q8K3K7); Glycerol-3-phosphate dehydrogenase [NAD(+)], cytoplasmic (Gpd1, P13707)

## Metabolites
Arachidonyl-CoA; Coenzyme A; DG(14:0/20:3(8Z,11Z,14Z)/0:0); Dihomo-gamma-Linolenoyl-CoA; Dihydroxyacetone phosphate; Glycerol 3-phosphate; Hydrogen Ion; LPA(14:0/0:0); NAD; NADH; PA(14:0/20:3(8Z,11Z,14Z)); Phosphate; TG(14:0/20:3(8Z,11Z,14Z)/20:4(5Z,8Z,11Z,14Z)); Tetradecanoyl-CoA; Water

## Reactions
1. NADH + Dihydroxyacetone phosphate + Hydrogen Ion => NAD + Glycerol 3-phosphate; enzyme: Glycerol-3-phosphate dehydrogenase [NAD(+)], cytoplasmic (Gpd1)
2. Tetradecanoyl-CoA + Glycerol 3-phosphate => Coenzyme A + LPA(14:0/0:0); enzyme: Glycerol-3-phosphate acyltransferase 1, mitochondrial (Gpam)
3. Transport: LPA(14:0/0:0) [Mitochondrial Outer Membrane] => LPA(14:0/0:0) [Endoplasmic Reticulum Membrane]
4. Dihomo-gamma-Linolenoyl-CoA + LPA(14:0/0:0) => Coenzyme A + PA(14:0/20:3(8Z,11Z,14Z)); enzyme: 1-acyl-sn-glycerol-3-phosphate acyltransferase beta (Agpat2)
5. Water + PA(14:0/20:3(8Z,11Z,14Z)) => DG(14:0/20:3(8Z,11Z,14Z)/0:0) + Phosphate; enzyme: Phosphatidate phosphatase LPIN1 (Lpin1)
6. DG(14:0/20:3(8Z,11Z,14Z)/0:0) + Arachidonyl-CoA => Coenzyme A + TG(14:0/20:3(8Z,11Z,14Z)/20:4(5Z,8Z,11Z,14Z)); enzyme: Diacylglycerol O-acyltransferase 1 (Dgat1)

## Linked pathways
Glycolysis via Dihydroxyacetone phosphate

## References
PMID 8944226

Pathway: De Novo Triacylglycerol Biosynthesis TG(14:0/20:3(8Z,11Z,14Z)/20:4(5Z,8Z,11Z,14Z)) (SMP0064247, PW065257)